Pentose and glucuronate interconversions in Salmonella enterica subsp enterica serovar Typhimurium str STm6
Subsystem of AGORA2 Salmonella enterica subsp enterica serovar Typhimurium str STm6, a genome-scale metabolic model of Salmonella enterica subsp enterica serovar Typhimurium str STm6, version 2.01. It holds 31 reactions and 55 genes.

- 2-Dehydro-3-deoxy-L-pentonate <=> glycolaldehyde + Pyruvate in the cytosol. 2-dehydro-3-deoxy-D-pentonate aldolase, encoded by WP_001198742.1.
- 2-Dehydro-3-deoxy-D-fuconate <=> (R)-lactaldehyde + Pyruvate in the cytosol. 2-Dehydro-3-deoxy-D-fuconate glycolaldehyde, encoded by WP_001198742.1.
- H+ + (R)-lactaldehyde + NADH <=> (R)-propane-1,2-diol + NAD+ in the cytosol. lacaldehyde reductase (R-propane-1,2-diol forming) (EC 1.1.1.77), encoded by B575_RS39205 or WP_000013565.1 or WP_000009249.1.
- H+ + (R)-lactaldehyde + NADPH <=> (R)-propane-1,2-diol + NADP+ in the cytosol. Lacaldehyde reductase (R-propane-1,2-diol forming), NADPH (EC 1.1.1.21), encoded by B575_RS45115.
- D-ribulose 5-phosphate(2-) <=> D-Arabinose 5-phosphate in the cytosol. arabinose-5-phosphate isomerase (EC 5.3.1.13), encoded by B575_RS34850 or (B575_RS52410 or B575_RS47750).
- D-Arabinose + ATP <=> ADP + D-Arabinose 5-phosphate + H+ in the cytosol. ATP:D-arabinose 5-phosphotransferase, encoded by B575_RS36380.
- D-Altronate => 2-Dehydro-3-deoxy-D-gluconate + H2O in the cytosol. altronate hydrolase (EC 4.2.1.7), encoded by B575_RS50440.
- 2-Dehydro-3-deoxy-D-gluconate + ATP => 2-Dehydro-3-deoxy-D-gluconate 6-phosphate + ADP + H+ in the cytosol. 2-dehydro-3-deoxygluconokinase (EC 2.7.1.178, 2.7.1.45), encoded by B575_RS28700.
- 2-Dehydro-3-deoxy-D-gluconate + NAD+ <=> 2,5-Diketo-3-deoxy-D-gluconate + H+ + NADH in the cytosol. 2-deoxy-D-gluconate 3-dehydrogenase, encoded by WP_000602490.1 or B575_RS47755.
- L-arabinose <=> L-Ribulose in the cytosol. L-arabinose isomerase (EC 5.3.1.4), encoded by (B575_RS43885 or WP_000151691.1) or (B575_RS44860 or B575_RS33145 or B575_RS32635 or WP_001170627.1 or B575_RS44955).
- 2-Deoxy-D-gluconate + NAD+ <=> 3-Dehydro-2-deoxy-D-gluconate + H+ + NADH in the cytosol. 2-deoxy-D-gluconate 3-dehydrogenase, encoded by WP_000602490.1 or B575_RS47755.
- D-ribose <=> D-ribulose in the cytosol. D ribose aldose ketose isomerase, encoded by B575_RS37045.
- L-Galactono-1,4-lactone + O2 <=> L-ascorbate + Hydrogen peroxide + H+ in the cytosol. L-Galactono-1,4-lactone:oxygen 3-oxidoreductase, encoded by WP_000853952.1.
- D-gluconate + NAD+ <=> 5-Dehydro-D-gluconate + H+ + NADH in the cytosol. D-Gluconate:NAD+ 5-oxidoreductase, encoded by WP_000998688.1.
- gamma-D-Galactonolactone + H2O <=> D-Galactonate + H+ in the cytosol. D-Galactono-1,4-lactone hydroxyacylhydrolase, encoded by WP_000560527.1.
- ATP + D-Galacturonate <=> ADP + D-Galacturonate 1-phosphate in the cytosol. ATP:D-galacturonate 1-phosphotransferase, encoded by WP_000132082.1.
- D-glucuronate <=> D-Fructuronate in the cytosol. glucuronate isomerase (D-glucuronate) (EC 5.3.1.12), encoded by WP_000190182.1 or B575_RS47165.
- D-Mannonate + NAD+ <=> D-Fructuronate + H+ + NADH in the cytosol. Mannonate oxidoreductase (EC 1.1.1.57), encoded by (B575_RS47170 or WP_001181258.1 or B575_RS47425 or B575_RS38120) or (WP_000379524.1 or WP_000437132.1).
- D-Galacturonate <=> D-Tagaturonate in the cytosol. glucuronate isomerase (D-galacturonate) (EC 5.3.1.12), encoded by B575_RS47165 or WP_000190182.1.
- 3-keto-L-gulonate-6-phosphate + H+ => CO2 + L-Xylulose 5-phosphate in the cytosol. 3-keto-L-gulonate 6-phosphate decarboxylase (EC 4.1.1.85), encoded by B575_RS41835.
- L-Ribulose 5-phosphate <=> L-Xylulose 5-phosphate in the cytosol. L-ribulose-5-phosphate 3-epimerase (EC 5.1.3.22, 5.-.-.-), encoded by B575_RS41840 or (WP_001675468.1 or B575_RS48000).
- D-Mannonate => 2-Dehydro-3-deoxy-D-gluconate + H2O in the cytosol. D-mannonate hydrolyase (EC 4.2.1.8), encoded by WP_000815487.1 or B575_RS47175.
- ATP + D-ribulose 5-phosphate(2-) <=> ADP + H+ + D-Ribulose 1,5-bisphosphate in the cytosol. ATP:D-ribulose-5-phosphate 1-phosphotransferase (EC 2.7.1.19), encoded by WP_001274690.1 or B575_RS42760.
- L-Ribulose 5-phosphate <=> D-xylulose 5-phosphate(2-) in the cytosol. L-ribulose-phosphate 4-epimerase (EC 5.1.3.4), encoded by B575_RS43890 or WP_000888683.1 or WP_000893169.1.
- ATP + L-xylulose <=> ADP + H+ + L-Xylulose 1-phosphate in the cytosol. Rhamnulokinase (EC 2.7.1.5), encoded by B575_RS32755 or WP_000143970.1.
- Undecaprenyl phosphate + UDP-D-galactose(2-) <=> alpha-D-Galactosyl-diphosphoundecaprenol + UMP in the cytosol. UDP galactose:undecaprenyl-phosphate galactose phosphotransferase, encoded by B575_RS44965 or WP_000368707.1.
- UDPglucose <=> H2O + UDP-4-dehydro-6-deoxy-D-glucose in the cytosol. UDP-glucose 4,6-hydro-lyase (UDP-4-dehydro-6-deoxy-D-glucose-forming), encoded by WP_000815487.1 or B575_RS47175.
- H2O + 2 NAD+ + UDPglucose <=> 3 H+ + 2 NADH + UDP-D-glucuronate in the cytosol. UDPglucoseNAD+ oxidoreductase (EC 1.1.1.22), encoded by B575_RS44975 or WP_000704831.1.
- aldehydo-D-xylose <=> D-xylulose in the cytosol. xylose isomerase (EC 5.3.1.5), encoded by (WP_001149561.1 or B575_RS28925) or (B575_RS41035 or WP_000790037.1).
- 3-dehydro-L-gulonate + NADP+ <=> (4R,5S)-4,5,6-trihydroxy-2,3-dioxohexanoate + H+ + NADPH in the cytosol. 3-Dehydro-L-gulonate:NAD+ 2-oxidoreductase (EC 1.1.1.130), encoded by B575_RS28960 or B575_RS28960.
- (4R,5S)-4,5,6-trihydroxy-2,3-dioxohexanoate + H+ + NADH => 3-dehydro-L-gulonate + NAD+ in the cytosol. 2,3 dioxo-L-gulonate reductase (EC 1.1.1.-), encoded by B575_RS28960 or B575_RS28960.

Genes: WP_001198742.1, B575_RS28960, B575_RS34850, B575_RS52410, B575_RS47750, B575_RS50440, B575_RS36380, B575_RS43885, WP_000151691.1, B575_RS44860, B575_RS33145, B575_RS32635, WP_001170627.1, B575_RS44955, B575_RS28700, WP_000602490.1, B575_RS47755, B575_RS37045, WP_000853952.1, WP_000998688.1, WP_000560527.1, WP_000132082.1, WP_000190182.1, B575_RS47165, B575_RS41835, B575_RS39205, WP_000013565.1, WP_000009249.1, B575_RS45115, B575_RS47170, WP_001181258.1, B575_RS47425, B575_RS38120, WP_000379524.1, WP_000437132.1, WP_000815487.1, B575_RS47175, WP_001274690.1, B575_RS42760, B575_RS41840, WP_001675468.1, B575_RS48000, B575_RS43890, WP_000888683.1, WP_000893169.1, B575_RS32755, WP_000143970.1, B575_RS44965, WP_000368707.1, B575_RS44975, WP_000704831.1, WP_001149561.1, B575_RS28925, B575_RS41035, WP_000790037.1